Metabolic pathways - Anas acuta (northern pintail) (part 2 of 11)
KEGG pathway aacu01100
Organism: Anas acuta (northern pintail) (Eukaryotes > Animals > Birds > Anseriformes)
Derived from the reference map by orthology, which does not show that the pathway is active here.
Only part of this genome's gene assignments is listed here.

Lysine degradation, lysine => saccharopine => acetoacetyl-CoA (module M00032, complete in this genome)
5) 2-Oxoadipate + Enzyme N6-(lipoyl)lysine => [Dihydrolipoyllysine-residue succinyltransferase] S-glutaryldihydrolipoyllysine. 2-Oxoadipate + Enzyme N6-(lipoyl)lysine <=> [Dihydrolipoyllysine-residue succinyltransferase] S-glutaryldihydrolipoyllysine + CO2 (R01940, EC 1.2.4.-). Catalysed by 2-oxoadipate dehydrogenase E1 component: DHTKD1 (137849898). Alternatively: 2-Oxoadipate + Thiamin diphosphate <=> 4-Carboxy-1-hydroxybutyryl-ThPP + CO2 (R13166, EC 1.2.4.-). Catalysed by 2-oxoadipate dehydrogenase E1 component: DHTKD1. Then: 4-Carboxy-1-hydroxybutyryl-ThPP + Enzyme N6-(lipoyl)lysine <=> [Dihydrolipoyllysine-residue succinyltransferase] S-glutaryldihydrolipoyllysine + Thiamin diphosphate (R13167, EC 1.2.4.-). Catalysed by 2-oxoadipate dehydrogenase E1 component: DHTKD1.
6) [Dihydrolipoyllysine-residue succinyltransferase] S-glutaryldihydrolipoyllysine => Glutaryl-CoA. Glutaryl-CoA + Enzyme N6-(dihydrolipoyl)lysine <=> CoA + [Dihydrolipoyllysine-residue succinyltransferase] S-glutaryldihydrolipoyllysine (R02571, EC 2.3.1.61). Catalysed by 2-oxoglutarate dehydrogenase E2 component (dihydrolipoamide succinyltransferase): DLST (137857104).
Alternative to steps 5-6: 2-Oxoadipate <=> Glutaryl-CoA. 2-Oxoadipate + CoA + NAD+ <=> Glutaryl-CoA + CO2 + NADH + H+ (R01933, EC 1.2.1.-). Catalysed by dihydrolipoyl dehydrogenase: DLD (137849785); 2-oxoglutarate dehydrogenase E2 component (dihydrolipoamide succinyltransferase): DLST; 2-oxoadipate dehydrogenase E1 component: DHTKD1.
7) New starting compound: Enzyme N6-(dihydrolipoyl)lysine <=> Enzyme N6-(lipoyl)lysine. Enzyme N6-(dihydrolipoyl)lysine + NAD+ <=> Enzyme N6-(lipoyl)lysine + NADH + H+ (R07618, EC 1.8.1.4). Catalysed by dihydrolipoyl dehydrogenase: DLD.
8) From the product of step 6: Glutaryl-CoA <=> Crotonoyl-CoA. Glutaryl-CoA + Electron-transferring flavoprotein <=> Crotonoyl-CoA + Reduced electron-transferring flavoprotein + CO2 (R02488, EC 1.3.8.6). Catalysed by glutaryl-CoA dehydrogenase: GCDH (137849043).
9) Crotonoyl-CoA <=> (S)-3-Hydroxybutanoyl-CoA. Reaction R03026 (ECHS1, EHHADH, HADHA), as in step 26 of module M00087.
10) (S)-3-Hydroxybutanoyl-CoA <=> Acetoacetyl-CoA. Reaction R01975 (HADH, EHHADH), as in step 27 of module M00087.

Leucine degradation, leucine => acetoacetate + acetyl-CoA (module M00036, complete in this genome)
1) L-Leucine <=> 4-Methyl-2-oxopentanoate. L-Leucine + 2-Oxoglutarate <=> 4-Methyl-2-oxopentanoate + L-Glutamate (R01090, EC 2.6.1.42). Catalysed by branched-chain amino acid aminotransferase: BCAT1 (137841711).
2) 4-Methyl-2-oxopentanoate + Enzyme N6-(lipoyl)lysine => [Dihydrolipoyllysine-residue (2-methylpropanoyl)transferase] S-(3-methylbutanoyl)dihydrolipoyllysine. 4-Methyl-2-oxopentanoate + Thiamin diphosphate <=> 3-Methyl-1-hydroxybutyl-ThPP + CO2 (R07601, EC 1.2.4.4). Catalysed by 2-oxoisovalerate dehydrogenase E1 component subunit alpha: BCKDHA (137848824); 2-oxoisovalerate dehydrogenase E1 component subunit beta: BCKDHB (137854545). Then: 3-Methyl-1-hydroxybutyl-ThPP + Enzyme N6-(lipoyl)lysine <=> [Dihydrolipoyllysine-residue (2-methylpropanoyl)transferase] S-(3-methylbutanoyl)dihydrolipoyllysine + Thiamin diphosphate (R07602, EC 1.2.4.4). Catalysed by 2-oxoisovalerate dehydrogenase E1 component subunit alpha: BCKDHA; 2-oxoisovalerate dehydrogenase E1 component subunit beta: BCKDHB.
3) [Dihydrolipoyllysine-residue (2-methylpropanoyl)transferase] S-(3-methylbutanoyl)dihydrolipoyllysine <=> 3-Methylbutanoyl-CoA + Enzyme N6-(dihydrolipoyl)lysine. 3-Methylbutanoyl-CoA + Enzyme N6-(dihydrolipoyl)lysine <=> CoA + [Dihydrolipoyllysine-residue (2-methylpropanoyl)transferase] S-(3-methylbutanoyl)dihydrolipoyllysine (R04097, EC 2.3.1.168). Catalysed by 2-oxoisovalerate dehydrogenase E2 component (dihydrolipoyl transacylase): DBT (137860343).
4) Enzyme N6-(dihydrolipoyl)lysine <=> Enzyme N6-(lipoyl)lysine. Reaction R07618 (DLD), as in step 7 of module M00032.
5) From the product of step 3: 3-Methylbutanoyl-CoA <=> 3-Methylcrotonyl-CoA. 3-Methylbutanoyl-CoA + FAD <=> 3-Methylcrotonyl-CoA + FADH2 (R04095, EC 1.3.8.7). Catalysed by acyl-CoA dehydrogenase: ACADM.
6) 3-Methylcrotonyl-CoA <=> 3-Methylglutaconyl-CoA. ATP + 3-Methylcrotonyl-CoA + HCO3- <=> ADP + Orthophosphate + 3-Methylglutaconyl-CoA (R04138, EC 6.4.1.4). Catalysed by 3-methylcrotonyl-CoA carboxylase alpha subunit: MCCC1 (137861041); 3-methylcrotonyl-CoA carboxylase beta subunit: MCCC2 (137848436), 137860283.
7) 3-Methylglutaconyl-CoA <=> (S)-3-Hydroxy-3-methylglutaryl-CoA. (S)-3-Hydroxy-3-methylglutaryl-CoA <=> 3-Methylglutaconyl-CoA + H2O (R02085, EC 4.2.1.18). Catalysed by methylglutaconyl-CoA hydratase: AUH (137847711).
8) (S)-3-Hydroxy-3-methylglutaryl-CoA <=> Acetoacetate. (S)-3-Hydroxy-3-methylglutaryl-CoA <=> Acetyl-CoA + Acetoacetate (R01360, EC 4.1.3.4). Catalysed by hydroxymethylglutaryl-CoA lyase: HMGCL (137843161), HMGCLL1 (137854643).

Gluconeogenesis, oxaloacetate => fructose-6P (module M00003, complete in this genome)
1) Oxaloacetate <=> Phosphoenolpyruvate. GTP + Oxaloacetate <=> GDP + Phosphoenolpyruvate + CO2 (R00431, EC 4.1.1.32). Catalysed by phosphoenolpyruvate carboxykinase (GTP): 137855247, PCK1 (137865200). Alternatively: ITP + Oxaloacetate <=> IDP + Phosphoenolpyruvate + CO2 (R00726, EC 4.1.1.32). Catalysed by phosphoenolpyruvate carboxykinase (GTP): 137855247, PCK1.
2) Phosphoenolpyruvate <=> 2-Phospho-D-glycerate. Reaction R00658 (ENO1, ENO2, ENO4), as in step 9 of module M00001.
3) 2-Phospho-D-glycerate <=> 3-Phospho-D-glycerate. Reaction R01518 (PGAM1, BPGM), as in step 8 of module M00001.
4) 3-Phospho-D-glycerate <=> 3-Phospho-D-glyceroyl phosphate. Reaction R01512 (PGK1), as in step 7 of module M00001.
5) 3-Phospho-D-glyceroyl phosphate <=> D-Glyceraldehyde 3-phosphate. Reaction R01061 (GAPDH, 137848814), as in step 6 of module M00001.
6) D-Glyceraldehyde 3-phosphate <=> Glycerone phosphate. Reaction R01015 (TPI1), as in step 5 of module M00001.
7) Glycerone phosphate + D-Glyceraldehyde 3-phosphate <=> D-Fructose 1,6-bisphosphate. Reaction R01068 (ALDOC, ALDOB, ALDOA), as in step 4 of module M00001.
8) D-Fructose 1,6-bisphosphate <=> D-Fructose 6-phosphate. D-Fructose 1,6-bisphosphate + H2O <=> D-Fructose 6-phosphate + Orthophosphate (R00762, EC 3.1.3.11). Catalysed by fructose-1,6-bisphosphatase I: 137847914, 137848151.

Citrate cycle, first carbon oxidation, oxaloacetate => 2-oxoglutarate (module M00010, complete in this genome)
1) Oxaloacetate + Acetyl-CoA <=> Citrate. Citrate + CoA <=> Acetyl-CoA + H2O + Oxaloacetate (R00351, EC 2.3.3.1). Catalysed by citrate synthase: CS (137845969).
2) Citrate <=> Isocitrate. Citrate <=> cis-Aconitate + H2O (R01325, EC 4.2.1.3). Catalysed by aconitate hydratase: ACO1 (137847644), ACO2 (137849452). Then: Isocitrate <=> cis-Aconitate + H2O (R01900, EC 4.2.1.3). Catalysed by aconitate hydratase: ACO1, ACO2. Alternatively: Citrate <=> Isocitrate (R01324, EC 4.2.1.3). Catalysed by aconitate hydratase: ACO1, ACO2.
3) Isocitrate <=> 2-Oxoglutarate. Isocitrate + NADP+ <=> Oxalosuccinate + NADPH + H+ (R01899, EC 1.1.1.42). Catalysed by isocitrate dehydrogenase: IDH1 (137858343), IDH2 (137863168). Then: Oxalosuccinate <=> 2-Oxoglutarate + CO2 (R00268, EC 1.1.1.42). Catalysed by isocitrate dehydrogenase: IDH1, IDH2. Alternatively: Isocitrate + NADP+ <=> 2-Oxoglutarate + CO2 + NADPH + H+ (R00267, EC 1.1.1.42). Catalysed by isocitrate dehydrogenase: IDH1, IDH2. Alternatively: Isocitrate + NAD+ <=> 2-Oxoglutarate + CO2 + NADH + H+ (R00709, EC 1.1.1.41). Catalysed by isocitrate dehydrogenase (NAD+): IDH3B (137855355), IDH3A (137862937).

N-glycan biosynthesis, complex type (module M00075, complete in this genome)
1) (GlcNAc)3 (Man)5 (Asn)1 <=> (GlcNAc)3 (Man)3 (Asn)1. G00013 + 2 H2O <=> G00014 + 2 alpha-D-Mannose (R05984, EC 3.2.1.114). Catalysed by alpha-mannosidase II: MAN2A1 (137847814), MAN2A2 (137863152).
2) (GlcNAc)3 (Man)3 (Asn)1 <=> (GlcNAc)4 (Man)3 (Asn)1. UDP-N-acetyl-D-glucosamine + G00014 <=> UDP + G00015 (R05985, EC 2.4.1.143). Catalysed by alpha-1,6-mannosyl-glycoprotein beta-1,2-N-acetylglucosaminyltransferase: MGAT2 (137856659).
3) (GlcNAc)4 (Man)3 (Asn)1 <=> (GlcNAc)5 (Man)3 (Asn)1. UDP-N-acetyl-D-glucosamine + G00015 <=> UDP + G00019 (R05986, EC 2.4.1.144). Catalysed by beta-1,4-mannosyl-glycoprotein beta-1,4-N-acetylglucosaminyltransferase: MGAT3 (137847906).
4) From the product of step 2: (GlcNAc)4 (Man)3 (Asn)1 <=> (GlcNAc)5 (Man)3 (Asn)1. UDP-N-acetyl-D-glucosamine + G00015 <=> UDP + G00020 (R05987, EC 2.4.1.145). Catalysed by alpha-1,3-mannosylglycoprotein beta-1,4-N-acetylglucosaminyltransferase A/B: MGAT4D (137856012), MGAT4A (137856086), MGAT4B (137864359).
5) (GlcNAc)5 (Man)3 (Asn)1 <=> (GlcNAc)6 (Man)3 (Asn)1. UDP-N-acetyl-D-glucosamine + G00020 <=> UDP + G00021 (R05991, EC 2.4.1.155). Catalysed by mannosyl alpha-1,6-glycoprotein beta-1,6-N-acetyl-glucosaminyltransferase, isozyme B: MGAT5B (137841775).
6) (GlcNAc)6 (Man)3 (Asn)1 <=> (GlcNAc)7 (Man)3 (Asn)1. UDP-N-acetyl-D-glucosamine + G00021 <=> UDP + G00022 (R05992, EC 2.4.1.201). Catalysed by alpha-1,3-mannosylglycoprotein beta-1,4-N-acetylglucosaminyltransferase C: 137843895, MGAT4C (137848498).
7) From the product of step 2: (GlcNAc)4 (Man)3 (Asn)1 <=> Core fucose. GDP-L-fucose + G00015 <=> GDP + Core fucose (R05988, EC 2.4.1.68). Catalysed by glycoprotein 6-alpha-L-fucosyltransferase: FUT8 (137857786).
8) Core fucose <=> (Gal)2 (GlcNAc)4 (LFuc)1 (Man)3 (Asn)1. 2 UDP-D-galactose + Core fucose <=> 2 UDP + G00017 (R05989, EC 2.4.1.38). Catalysed by beta-1,4-galactosyltransferase 1: B4GALT1 (137848265); beta-1,4-galactosyltransferase 2: B4GALT2 (137860159); beta-1,4-galactosyltransferase 3: B4GALT3 (137845776), 137864078.
9) (Gal)2 (GlcNAc)4 (LFuc)1 (Man)3 (Asn)1 <=> DS 3. Reaction R05990.

Heparan sulfate degradation (module M00078, complete in this genome)
1) Heparan sulfate <=> (GlcA)2 (GlcN)1 (GlcNAc)1 (LIdoA)1 (S)4. Heparan sulfate + H2O <=> Heparan sulfate + G13034 (R07811, EC 3.2.1.166, 3.2.1.-). Catalysed by heparanase: HPSE (137855904); heparanase 2: HPSE2 (137859286).
2) (GlcA)2 (GlcN)1 (GlcNAc)1 (LIdoA)1 (S)4 <=> (GlcA)2 (GlcN)1 (GlcNAc)1 (LIdoA)1 (S)3. G13034 + H2O <=> G13035 + Sulfate (R07812, EC 3.1.6.13). Catalysed by iduronate 2-sulfatase: IDS (137863843).
3) (GlcA)2 (GlcN)1 (GlcNAc)1 (LIdoA)1 (S)3 <=> (GlcA)2 (GlcN)1 (GlcNAc)1 (S)3. G13035 + H2O <=> G13036 + L-Iduronic acid (R07813, EC 3.2.1.76). Catalysed by L-iduronidase: IDUA (137847984).
4) (GlcA)2 (GlcN)1 (GlcNAc)1 (S)3 <=> (GlcA)2 (GlcN)1 (GlcNAc)1 (S)2. G13036 + H2O <=> G13037 + Sulfate (R07814, EC 3.10.1.1). Catalysed by N-sulfoglucosamine sulfohydrolase: SGSH (137841784).
5) (GlcA)2 (GlcN)1 (GlcNAc)1 (S)2 <=> (GlcA)2 (GlcNAc)2 (S)2. Acetyl-CoA + G13037 <=> CoA + G13038 (R07815, EC 2.3.1.78). Catalysed by heparan-alpha-glucosaminide N-acetyltransferase: HGSNAT (137856284).
6) (GlcA)2 (GlcNAc)2 (S)2 <=> (GlcA)2 (GlcNAc)1 (S)2. G13038 + H2O <=> G13039 + N-Acetyl-D-glucosamine (R07816, EC 3.2.1.50). Catalysed by alpha-N-acetylglucosaminidase: NAGLU (137844549).
7) (GlcA)2 (GlcNAc)1 (S)2 <=> (GlcA)2 (GlcNAc)1 (S)1. Reaction R07817.
8) (GlcA)2 (GlcNAc)1 (S)1 <=> (GlcA)1 (GlcNAc)1 (S)1. G13040 + H2O <=> G09660 + D-Glucuronate (R07818, EC 3.2.1.31). Catalysed by beta-glucuronidase: GUSB (137842081).
9) (GlcA)1 (GlcNAc)1 (S)1 <=> (GlcA)1 (GlcNAc)1. G09660 + H2O <=> G02632 + Sulfate (R07819, EC 3.1.6.14). Catalysed by N-acetylglucosamine-6-sulfatase: GNS (137849562).

beta-Oxidation, peroxisome, VLCFA (module M00861, complete in this genome)
1) (6Z,9Z,12Z,15Z,18Z,21Z)-Tetracosahexaenoyl-CoA => (2E,6Z,9Z,12Z,15Z,18Z,21Z)-Tetracosaheptaenoyl-CoA. (6Z,9Z,12Z,15Z,18Z,21Z)-Tetracosahexaenoyl-CoA + Oxygen <=> (2E,6Z,9Z,12Z,15Z,18Z,21Z)-Tetracosaheptaenoyl-CoA + Hydrogen peroxide (R07934, EC 1.3.3.6). Catalysed by acyl-CoA oxidase: ACOX1, ACOX3.
2) (2E,6Z,9Z,12Z,15Z,18Z,21Z)-Tetracosaheptaenoyl-CoA => (3R,6Z,9Z,12Z,15Z,18Z,21Z)-3-Hydroxytetracosahexaenoyl-CoA. (3R,6Z,9Z,12Z,15Z,18Z,21Z)-3-Hydroxytetracosahexaenoyl-CoA <=> (2E,6Z,9Z,12Z,15Z,18Z,21Z)-Tetracosaheptaenoyl-CoA + H2O (R07935, EC 4.2.1.119). Catalysed by (3R)-3-hydroxyacyl-CoA dehydrogenase / 3a,7a,12a-trihydroxy-5b-cholest-24-enoyl-CoA hydratase / enoyl-CoA hydratase 2: HSD17B4 (137847861).
3) (3R,6Z,9Z,12Z,15Z,18Z,21Z)-3-Hydroxytetracosahexaenoyl-CoA => (6Z,9Z,12Z,15Z,18Z,21Z)-3-Oxotetracosahexaenoyl-CoA. (3R,6Z,9Z,12Z,15Z,18Z,21Z)-3-Hydroxytetracosahexaenoyl-CoA + NAD+ <=> (6Z,9Z,12Z,15Z,18Z,21Z)-3-Oxotetracosahexaenoyl-CoA + NADH + H+ (R07936, EC 1.1.1.-). Catalysed by (3R)-3-hydroxyacyl-CoA dehydrogenase / 3a,7a,12a-trihydroxy-5b-cholest-24-enoyl-CoA hydratase / enoyl-CoA hydratase 2: HSD17B4.
4) (6Z,9Z,12Z,15Z,18Z,21Z)-3-Oxotetracosahexaenoyl-CoA => (4Z,7Z,10Z,13Z,16Z,19Z)-Docosahexaenoyl-CoA. (4Z,7Z,10Z,13Z,16Z,19Z)-Docosahexaenoyl-CoA + Acetyl-CoA <=> CoA + (6Z,9Z,12Z,15Z,18Z,21Z)-3-Oxotetracosahexaenoyl-CoA (R07937, EC 2.3.1.16, 2.3.1.176). Catalysed by acetyl-CoA acyltransferase 1: ACAA1; sterol carrier protein 2: SCP2 (137860200).
5) New starting compound: (6Z,9Z,12Z,15Z,18Z)-Tetracosapentaenoyl-CoA => (2E,6Z,9Z,12Z,15Z,18Z)-Tetracosahexaenoyl-CoA. (6Z,9Z,12Z,15Z,18Z)-Tetracosapentaenoyl-CoA + Oxygen <=> (2E,6Z,9Z,12Z,15Z,18Z)-Tetracosahexaenoyl-CoA + Hydrogen peroxide (R07950, EC 1.3.3.6). Catalysed by acyl-CoA oxidase: ACOX1, ACOX3.
6) (2E,6Z,9Z,12Z,15Z,18Z)-Tetracosahexaenoyl-CoA => (3R,6Z,9Z,12Z,15Z,18Z)-3-Hydroxytetracosapentaenoyl-CoA. (3R,6Z,9Z,12Z,15Z,18Z)-3-Hydroxytetracosapentaenoyl-CoA <=> (2E,6Z,9Z,12Z,15Z,18Z)-Tetracosahexaenoyl-CoA + H2O (R07951, EC 4.2.1.119). Catalysed by (3R)-3-hydroxyacyl-CoA dehydrogenase / 3a,7a,12a-trihydroxy-5b-cholest-24-enoyl-CoA hydratase / enoyl-CoA hydratase 2: HSD17B4.
7) (3R,6Z,9Z,12Z,15Z,18Z)-3-Hydroxytetracosapentaenoyl-CoA => (6Z,9Z,12Z,15Z,18Z)-3-Oxotetracosapentaenoyl-CoA. (3R,6Z,9Z,12Z,15Z,18Z)-3-Hydroxytetracosapentaenoyl-CoA + NAD+ <=> (6Z,9Z,12Z,15Z,18Z)-3-Oxotetracosapentaenoyl-CoA + NADH + H+ (R07952, EC 1.1.1.-). Catalysed by (3R)-3-hydroxyacyl-CoA dehydrogenase / 3a,7a,12a-trihydroxy-5b-cholest-24-enoyl-CoA hydratase / enoyl-CoA hydratase 2: HSD17B4.
8) (6Z,9Z,12Z,15Z,18Z)-3-Oxotetracosapentaenoyl-CoA => (4Z,7Z,10Z,13Z,16Z)-Docosapentaenoyl-CoA. (4Z,7Z,10Z,13Z,16Z)-Docosapentaenoyl-CoA + Acetyl-CoA <=> CoA + (6Z,9Z,12Z,15Z,18Z)-3-Oxotetracosapentaenoyl-CoA (R07953, EC 2.3.1.16, 2.3.1.176). Catalysed by acetyl-CoA acyltransferase 1: ACAA1; sterol carrier protein 2: SCP2.

Heme biosynthesis, animals and fungi, glycine => heme (module M00868, complete in this genome)
1) Glycine <=> 5-Aminolevulinate. Succinyl-CoA + Glycine <=> 5-Aminolevulinate + CoA + CO2 (R00830, EC 2.3.1.37). Catalysed by 5-aminolevulinate synthase: ALAS1 (137862378).
2) 5-Aminolevulinate <=> Porphobilinogen. 2 5-Aminolevulinate <=> Porphobilinogen + 2 H2O (R00036, EC 4.2.1.24). Catalysed by porphobilinogen synthase: ALAD (137842557).
3) Porphobilinogen <=> Hydroxymethylbilane. 4 Porphobilinogen + H2O <=> Hydroxymethylbilane + 4 Ammonia (R00084, EC 2.5.1.61). Catalysed by hydroxymethylbilane synthase: HMBS (137843640).
4) Hydroxymethylbilane <=> Uroporphyrinogen III. Hydroxymethylbilane <=> Uroporphyrinogen III + H2O (R03165, EC 4.2.1.75). Catalysed by uroporphyrinogen-III synthase: UROS (137859748).
5) Uroporphyrinogen III <=> Coproporphyrinogen III. Uroporphyrinogen III <=> Coproporphyrinogen III + 4 CO2 (R03197, EC 4.1.1.37). Catalysed by uroporphyrinogen decarboxylase: UROD (137860603).
6) Coproporphyrinogen III <=> Protoporphyrinogen IX. Coproporphyrinogen III + Oxygen <=> Protoporphyrinogen IX + 2 CO2 + 2 H2O (R03220, EC 1.3.3.3). Catalysed by coproporphyrinogen III oxidase: CPOX (137863160).
7) Protoporphyrinogen IX <=> Protoporphyrin. Protoporphyrinogen IX + 3 Oxygen <=> Protoporphyrin + 3 Hydrogen peroxide (R03222, EC 1.3.3.4). Catalysed by protoporphyrinogen/coproporphyrinogen III oxidase: PPOX (137845774).
8) Protoporphyrin <=> Heme. Protoporphyrin + Fe2+ <=> Heme + 2 H+ (R00310, EC 4.98.1.1). Catalysed by protoporphyrin/coproporphyrin ferrochelatase: FECH (137846750).

beta-Oxidation, peroxisome, tri/dihydroxycholestanoyl-CoA => choloyl/chenodeoxycholoyl-CoA (module M00862, complete in this genome)
1) (25S)-3alpha,7alpha,12alpha-Trihydroxy-5beta-cholestan-26-oyl-CoA <=> (24E)-3alpha,7alpha,12alpha-Trihydroxy-5beta-cholest-24-enoyl-CoA. (25S)-3alpha,7alpha,12alpha-Trihydroxy-5beta-cholestan-26-oyl-CoA + Acceptor <=> (24E)-3alpha,7alpha,12alpha-Trihydroxy-5beta-cholest-24-enoyl-CoA + Reduced acceptor (R08735, EC 1.17.99.3). Catalysed by 3alpha,7alpha,12alpha-trihydroxy-5beta-cholestanoyl-CoA 24-hydroxylase: ACOX2 (137862470).
2) (24E)-3alpha,7alpha,12alpha-Trihydroxy-5beta-cholest-24-enoyl-CoA <=> (24R,25R)-3alpha,7alpha,12alpha,24-Tetrahydroxy-5beta-cholestanoyl-CoA. (24R,25R)-3alpha,7alpha,12alpha,24-Tetrahydroxy-5beta-cholestanoyl-CoA <=> (24E)-3alpha,7alpha,12alpha-Trihydroxy-5beta-cholest-24-enoyl-CoA + H2O (R04813, EC 4.2.1.107). Catalysed by (3R)-3-hydroxyacyl-CoA dehydrogenase / 3a,7a,12a-trihydroxy-5b-cholest-24-enoyl-CoA hydratase / enoyl-CoA hydratase 2: HSD17B4.
3) (24R,25R)-3alpha,7alpha,12alpha,24-Tetrahydroxy-5beta-cholestanoyl-CoA <=> 3alpha,7alpha,12alpha-Trihydroxy-5beta-24-oxocholestanoyl-CoA. (24R,25R)-3alpha,7alpha,12alpha,24-Tetrahydroxy-5beta-cholestanoyl-CoA + NAD+ <=> 3alpha,7alpha,12alpha-Trihydroxy-5beta-24-oxocholestanoyl-CoA + NADH + H+ (R04812, EC 1.1.1.-). Catalysed by (3R)-3-hydroxyacyl-CoA dehydrogenase / 3a,7a,12a-trihydroxy-5b-cholest-24-enoyl-CoA hydratase / enoyl-CoA hydratase 2: HSD17B4.
4) 3alpha,7alpha,12alpha-Trihydroxy-5beta-24-oxocholestanoyl-CoA <=> Choloyl-CoA. Propanoyl-CoA + Choloyl-CoA <=> CoA + 3alpha,7alpha,12alpha-Trihydroxy-5beta-24-oxocholestanoyl-CoA (R03719, EC 2.3.1.176). Catalysed by sterol carrier protein 2: SCP2.
5) New starting compound: (25S)-3alpha,7alpha-Dihydroxy-5beta-cholestanoyl-CoA <=> (24E)-3alpha,7alpha-Dihydroxy-5beta-cholest-24-enoyl-CoA. (25S)-3alpha,7alpha-Dihydroxy-5beta-cholestanoyl-CoA + Acceptor <=> (24E)-3alpha,7alpha-Dihydroxy-5beta-cholest-24-enoyl-CoA + Reduced acceptor (R08740, EC 1.17.99.3). Catalysed by 3alpha,7alpha,12alpha-trihydroxy-5beta-cholestanoyl-CoA 24-hydroxylase: ACOX2.
6) (24E)-3alpha,7alpha-Dihydroxy-5beta-cholest-24-enoyl-CoA <=> (24R,25R)-3alpha,7alpha,24-Trihydroxy-5beta-cholestanoyl-CoA. (24E)-3alpha,7alpha-Dihydroxy-5beta-cholest-24-enoyl-CoA + H2O <=> (24R,25R)-3alpha,7alpha,24-Trihydroxy-5beta-cholestanoyl-CoA (R04809, EC 4.2.1.107). Catalysed by (3R)-3-hydroxyacyl-CoA dehydrogenase / 3a,7a,12a-trihydroxy-5b-cholest-24-enoyl-CoA hydratase / enoyl-CoA hydratase 2: HSD17B4.
7) (24R,25R)-3alpha,7alpha,24-Trihydroxy-5beta-cholestanoyl-CoA <=> 3alpha,7alpha-Dihydroxy-5beta-24-oxocholestanoyl-CoA. (24R,25R)-3alpha,7alpha,24-Trihydroxy-5beta-cholestanoyl-CoA + NAD+ <=> 3alpha,7alpha-Dihydroxy-5beta-24-oxocholestanoyl-CoA + NADH + H+ (R04810, EC 1.1.1.-). Catalysed by (3R)-3-hydroxyacyl-CoA dehydrogenase / 3a,7a,12a-trihydroxy-5b-cholest-24-enoyl-CoA hydratase / enoyl-CoA hydratase 2: HSD17B4.
8) 3alpha,7alpha-Dihydroxy-5beta-24-oxocholestanoyl-CoA <=> Chenodeoxycholoyl-CoA. Propanoyl-CoA + Chenodeoxycholoyl-CoA <=> CoA + 3alpha,7alpha-Dihydroxy-5beta-24-oxocholestanoyl-CoA (R04811, EC 2.3.1.176). Catalysed by sterol carrier protein 2: SCP2.

C5 isoprenoid biosynthesis, mevalonate pathway (module M00095, complete in this genome)
1) Acetyl-CoA <=> Acetoacetyl-CoA. Reaction R00238 (ACAT1, ACAT2, ACAA2, HADHB, ACAA1), as in step 28 of module M00087.
2) Acetoacetyl-CoA + Acetyl-CoA <=> (S)-3-Hydroxy-3-methylglutaryl-CoA. (S)-3-Hydroxy-3-methylglutaryl-CoA + CoA <=> Acetyl-CoA + H2O + Acetoacetyl-CoA (R01978, EC 2.3.3.10). Catalysed by hydroxymethylglutaryl-CoA synthase: HMGCS1 (137847685), HMGCS2 (137860682).
3) (S)-3-Hydroxy-3-methylglutaryl-CoA <=> (R)-Mevalonate. (R)-Mevalonate + CoA + 2 NADP+ <=> (S)-3-Hydroxy-3-methylglutaryl-CoA + 2 NADPH + 2 H+ (R02082, EC 1.1.1.34). Catalysed by hydroxymethylglutaryl-CoA reductase (NADPH): HMGCR (137847728).
4) (R)-Mevalonate <=> (R)-5-Phosphomevalonate. ATP + (R)-Mevalonate <=> ADP + (R)-5-Phosphomevalonate (R02245, EC 2.7.1.36). Catalysed by mevalonate kinase: MVK (137841312).
5) (R)-5-Phosphomevalonate <=> (R)-5-Diphosphomevalonate. ATP + (R)-5-Phosphomevalonate <=> ADP + (R)-5-Diphosphomevalonate (R03245, EC 2.7.4.2). Catalysed by phosphomevalonate kinase: PMVK (137845623).
6) (R)-5-Diphosphomevalonate <=> Isopentenyl diphosphate. ATP + (R)-5-Diphosphomevalonate <=> ADP + Orthophosphate + Isopentenyl diphosphate + CO2 (R01121, EC 4.1.1.33). Catalysed by diphosphomevalonate decarboxylase: MVD (137861677).
7) Isopentenyl diphosphate <=> Dimethylallyl diphosphate (R01123, EC 5.3.3.2). Catalysed by isopentenyl-diphosphate Delta-isomerase: 137852133.

Steroid hormone biosynthesis, cholesterol => pregnenolone => progesterone (module M00107, complete in this genome)
1) Cholesterol <=> 20alpha-Hydroxycholesterol. Cholesterol + Oxygen + 2 H+ + 2 Reduced adrenal ferredoxin <=> 20alpha-Hydroxycholesterol + H2O + 2 Oxidized adrenal ferredoxin (R01454, EC 1.14.15.6). Catalysed by cholesterol monooxygenase (side-chain-cleaving): CYP11A1 (137863360).
2) 20alpha-Hydroxycholesterol <=> 20alpha,22beta-Dihydroxycholesterol. 20alpha-Hydroxycholesterol + Oxygen + 2 Reduced adrenal ferredoxin + 2 H+ <=> 20alpha,22beta-Dihydroxycholesterol + H2O + 2 Oxidized adrenal ferredoxin (R04854, EC 1.14.15.6). Catalysed by cholesterol monooxygenase (side-chain-cleaving): CYP11A1.
3) From the substrate of step 1: Cholesterol <=> 22(R)-Hydroxycholesterol. Cholesterol + Oxygen + 2 Reduced adrenal ferredoxin + 2 H+ <=> 22(R)-Hydroxycholesterol + H2O + 2 Oxidized adrenal ferredoxin (R02723, EC 1.14.15.6). Catalysed by cholesterol monooxygenase (side-chain-cleaving): CYP11A1.
4) 22(R)-Hydroxycholesterol <=> 20alpha,22beta-Dihydroxycholesterol. 22(R)-Hydroxycholesterol + Oxygen + 2 Reduced adrenal ferredoxin + 2 H+ <=> 20alpha,22beta-Dihydroxycholesterol + H2O + 2 Oxidized adrenal ferredoxin (R04855, EC 1.14.15.6). Catalysed by cholesterol monooxygenase (side-chain-cleaving): CYP11A1.
5) 20alpha,22beta-Dihydroxycholesterol <=> Pregnenolone. 20alpha,22beta-Dihydroxycholesterol + Oxygen + 2 Reduced adrenal ferredoxin + 2 H+ <=> 4-Methylpentanal + Pregnenolone + 2 H2O + 2 Oxidized adrenal ferredoxin (R03933, EC 1.14.15.6). Catalysed by cholesterol monooxygenase (side-chain-cleaving): CYP11A1.
6) Pregnenolone <=> Progesterone. Pregnenolone + NAD+ <=> Progesterone + NADH + H+ (R02216, EC 1.1.1.145, 5.3.3.1). Catalysed by 3beta-hydroxy-Delta5-steroid dehydrogenase / steroid Delta-isomerase: 137864607.

Ubiquinone biosynthesis, eukaryotes, 4-hydroxybenzoate + polyprenyl-PP => ubiquinone (module M00128, complete in this genome)
1) 4-Hydroxybenzoate + all-trans-Polyprenyl diphosphate <=> 4-Hydroxy-3-polyprenylbenzoate. all-trans-Polyprenyl diphosphate + 4-Hydroxybenzoate <=> 4-Hydroxy-3-polyprenylbenzoate + Diphosphate (R05000, EC 2.5.1.39). Catalysed by 4-hydroxybenzoate polyprenyltransferase: COQ2 (137855906).
2) 4-Hydroxy-3-polyprenylbenzoate <=> 3,4-Dihydroxy-5-polyprenylbenzoate. Reaction R08770.
3) 3,4-Dihydroxy-5-polyprenylbenzoate <=> 3-Methoxy-4-hydroxy-5-polyprenylbenzoate. 3,4-Dihydroxy-5-polyprenylbenzoate + S-Adenosyl-L-methionine <=> 3-Methoxy-4-hydroxy-5-polyprenylbenzoate + S-Adenosyl-L-homocysteine (R08771, EC 2.1.1.114). Catalysed by polyprenyldihydroxybenzoate methyltransferase / 3-demethylubiquinol 3-O-methyltransferase: COQ3 (137854462).
4) 3-Methoxy-4-hydroxy-5-polyprenylbenzoate <=> 2-Polyprenyl-6-methoxyphenol. 3-Methoxy-4-hydroxy-5-polyprenylbenzoate <=> 2-Polyprenyl-6-methoxyphenol + CO2 (R08772, EC 4.1.1.130). Catalysed by 4-hydroxy-3-methoxy-5-polyprenylbenzoate decarboxylase: COQ4 (137842854).
5) 2-Polyprenyl-6-methoxyphenol <=> 2-Methoxy-6-all-trans-polyprenyl-1,4-benzoquinol. Reaction R13426.
6) 2-Methoxy-6-all-trans-polyprenyl-1,4-benzoquinol <=> 5-Methoxy-2-methyl-3-(all-trans-polyprenyl)benzene-1,4-diol. S-Adenosyl-L-methionine + 2-Methoxy-6-all-trans-polyprenyl-1,4-benzoquinol <=> S-Adenosyl-L-homocysteine + 5-Methoxy-2-methyl-3-(all-trans-polyprenyl)benzene-1,4-diol (R09737, EC 2.1.1.201). Catalysed by 2-methoxy-6-polyprenyl-1,4-benzoquinol methylase: COQ5 (137841214).
7) 5-Methoxy-2-methyl-3-(all-trans-polyprenyl)benzene-1,4-diol => 2-Polyprenyl-3-methyl-6-methoxy-1,4-benzoquinone. Reaction R13456.
8) 2-Polyprenyl-3-methyl-6-methoxy-1,4-benzoquinone <=> 2-Polyprenyl-3-methyl-5-hydroxy-6-methoxy-1,4-benzoquinone. 2-Polyprenyl-3-methyl-6-methoxy-1,4-benzoquinone + NADH + Oxygen <=> 2-Polyprenyl-3-methyl-5-hydroxy-6-methoxy-1,4-benzoquinone + NAD+ + H2O (R13408, EC 1.14.13.253). Catalysed by 3-demethoxyubiquinone 3-hydroxylase (NADH): COQ7 (137864634).
9) 2-Polyprenyl-3-methyl-5-hydroxy-6-methoxy-1,4-benzoquinone <=> Ubiquinone. 2-Polyprenyl-3-methyl-5-hydroxy-6-methoxy-1,4-benzoquinone + S-Adenosyl-L-methionine <=> Ubiquinone + S-Adenosyl-L-homocysteine (R08781, EC 2.1.1.64). Catalysed by polyprenyldihydroxybenzoate methyltransferase / 3-demethylubiquinol 3-O-methyltransferase: COQ3.

Ascorbate biosynthesis, animals, glucose-1P => ascorbate (module M00129, complete in this genome)
1) D-Glucose 1-phosphate <=> UDP-glucose. UTP + D-Glucose 1-phosphate <=> Diphosphate + UDP-glucose (R00289, EC 2.7.7.9). Catalysed by UTP--glucose-1-phosphate uridylyltransferase: UGP2 (137853334).
2) UDP-glucose <=> UDP-glucuronate. UDP-glucose + H2O + 2 NAD+ <=> UDP-glucuronate + 2 NADH + 2 H+ (R00286, EC 1.1.1.22). Catalysed by UDPglucose 6-dehydrogenase: UGDH (137855712).
3) UDP-glucuronate <=> beta-D-Glucuronoside. Reaction R01383.
4) beta-D-Glucuronoside <=> D-Glucuronate. H2O + beta-D-Glucuronoside <=> D-Glucuronate + Alcohol (R01478, EC 3.2.1.31). Catalysed by beta-glucuronidase: GUSB; klotho: KL (137851686).
5) D-Glucuronate <=> L-Gulonate. L-Gulonate + NADP+ <=> D-Glucuronate + NADPH + H+ (R01481, EC 1.1.1.2). Catalysed by alcohol dehydrogenase (NADP+): AKR1A1 (137860123).
6) L-Gulonate <=> L-Gulono-1,4-lactone. L-Gulono-1,4-lactone + H2O <=> L-Gulonate (R02933, EC 3.1.1.17). Catalysed by gluconolactonase: 137856340, RGN (137856345).
7) L-Gulono-1,4-lactone => Ascorbate. L-Gulono-1,4-lactone + Oxygen <=> L-xylo-Hexulonolactone + Hydrogen peroxide (R03184, EC 1.1.3.8). Catalysed by L-gulonolactone oxidase: 137854986. Then: Ascorbate <=> L-xylo-Hexulonolactone (R00647). Non-enzymatic. Alternatively: L-Gulono-1,4-lactone + Oxygen <=> Ascorbate + Hydrogen peroxide (R10053, EC 1.1.3.8). Catalysed by L-gulonolactone oxidase: 137854986.

Glucuronate pathway (uronate pathway) (module M00014, complete in this genome)
1) UDP-glucose <=> UDP-glucuronate. Reaction R00286 (UGDH), as in step 2 of module M00129.
2) UDP-glucuronate <=> beta-D-Glucuronoside. Reaction R01383.
3) beta-D-Glucuronoside <=> D-Glucuronate. Reaction R01478 (GUSB, KL), as in step 4 of module M00129.
4) D-Glucuronate <=> L-Gulonate. Reaction R01481 (AKR1A1), as in step 5 of module M00129.
5) L-Gulonate <=> 3-Dehydro-L-gulonate. L-Gulonate + NAD+ <=> 3-Dehydro-L-gulonate + NADH + H+ (R02640, EC 1.1.1.45). Catalysed by L-gulonate 3-dehydrogenase: CRYL1 (137850749).
6) 3-Dehydro-L-gulonate <=> L-Xylulose. Reaction R01905.
7) L-Xylulose <=> Xylitol. Reaction R01904.
8) Xylitol <=> D-Xylulose. Xylitol + NAD+ <=> D-Xylulose + NADH + H+ (R01896, EC 1.1.1.14). Catalysed by L-iditol 2-dehydrogenase: SORD (137863234).
9) D-Xylulose <=> D-Xylulose 5-phosphate. ATP + D-Xylulose <=> ADP + D-Xylulose 5-phosphate (R01639, EC 2.7.1.17). Catalysed by xylulokinase: XYLB (137852084).

Tetrahydrobiopterin biosynthesis, GTP => BH4 (module M00842, complete in this genome)
1) GTP <=> Formamidopyrimidine nucleoside triphosphate. GTP + H2O <=> Formamidopyrimidine nucleoside triphosphate (R00428, EC 3.5.4.16). Catalysed by GTP cyclohydrolase IA: GCH1 (137856703).
2) Formamidopyrimidine nucleoside triphosphate <=> 2,5-Diaminopyrimidine nucleoside triphosphate. Formamidopyrimidine nucleoside triphosphate + H2O <=> 2,5-Diaminopyrimidine nucleoside triphosphate + Formate (R05046, EC 3.5.4.16). Catalysed by GTP cyclohydrolase IA: GCH1.
3) 2,5-Diaminopyrimidine nucleoside triphosphate <=> 2,5-Diamino-6-(5'-triphosphoryl-3',4'-trihydroxy-2'-oxopentyl)-amino-4-oxopyrimidine (R05048, EC 3.5.4.16). Catalysed by GTP cyclohydrolase IA: GCH1.
4) 2,5-Diamino-6-(5'-triphosphoryl-3',4'-trihydroxy-2'-oxopentyl)-amino-4-oxopyrimidine <=> 7,8-Dihydroneopterin 3'-triphosphate. 7,8-Dihydroneopterin 3'-triphosphate + H2O <=> 2,5-Diamino-6-(5'-triphosphoryl-3',4'-trihydroxy-2'-oxopentyl)-amino-4-oxopyrimidine (R04639, EC 3.5.4.16). Catalysed by GTP cyclohydrolase IA: GCH1.
5) 7,8-Dihydroneopterin 3'-triphosphate <=> 6-Pyruvoyltetrahydropterin. 7,8-Dihydroneopterin 3'-triphosphate <=> 6-Pyruvoyltetrahydropterin + Triphosphate (R04286, EC 4.2.3.12). Catalysed by 6-pyruvoyltetrahydropterin/6-carboxytetrahydropterin synthase: PTS (137843751).
6) 6-Pyruvoyltetrahydropterin <=> Tetrahydrobiopterin. Tetrahydrobiopterin + 2 NADP+ <=> 6-Pyruvoyltetrahydropterin + 2 NADPH + 2 H+ (R08208, EC 1.1.1.153). Catalysed by sepiapterin reductase: SPR (137855397).

Tryptophan metabolism, tryptophan => kynurenine => 2-aminomuconate (module M00038, complete in this genome)
1) L-Tryptophan <=> L-Formylkynurenine. L-Tryptophan + Oxygen <=> L-Formylkynurenine (R00678, EC 1.13.11.11, 1.13.11.52). Catalysed by tryptophan 2,3-dioxygenase: TDO2 (137856097); indoleamine 2,3-dioxygenase: IDO2 (137845274).
2) L-Formylkynurenine <=> L-Kynurenine. Reaction R01959.
3) L-Kynurenine <=> 3-Hydroxy-L-kynurenine. Reaction R01960.
4) 3-Hydroxy-L-kynurenine <=> 3-Hydroxyanthranilate. 3-Hydroxy-L-kynurenine + H2O <=> 3-Hydroxyanthranilate + L-Alanine (R02668, EC 3.7.1.3). Catalysed by kynureninase: KYNU (137858803).
5) 3-Hydroxyanthranilate <=> 2-Amino-3-carboxymuconate semialdehyde. 3-Hydroxyanthranilate + Oxygen <=> 2-Amino-3-carboxymuconate semialdehyde (R02665, EC 1.13.11.6). Catalysed by 3-hydroxyanthranilate 3,4-dioxygenase: HAAO (137853882).
6) 2-Amino-3-carboxymuconate semialdehyde <=> 2-Aminomuconate semialdehyde. 2-Amino-3-carboxymuconate semialdehyde <=> 2-Aminomuconate semialdehyde + CO2 (R04323, EC 4.1.1.45). Catalysed by aminocarboxymuconate-semialdehyde decarboxylase: ACMSD (137858925).
7) 2-Aminomuconate semialdehyde <=> 2-Aminomuconate. 2-Aminomuconate semialdehyde + NAD+ + H2O <=> 2-Aminomuconate + H+ + NADH (R03889, EC 1.2.1.32). Catalysed by aminomuconate-semialdehyde dehydrogenase: ALDH8A1 (137854215).

Catecholamine biosynthesis, tyrosine => dopamine => noradrenaline => adrenaline (module M00042, complete in this genome)
1) L-Tyrosine <=> 3,4-Dihydroxy-L-phenylalanine. L-Tyrosine + Oxygen <=> 3,4-Dihydroxy-L-phenylalanine + H2O (R00731, EC 1.14.18.1). Catalysed by tyrosinase: TYR (137850062). Alternatively: Tetrahydrobiopterin + L-Tyrosine + Oxygen <=> 3,4-Dihydroxy-L-phenylalanine + Dihydrobiopterin + H2O (R01815, EC 1.14.16.2). Catalysed by tyrosine 3-monooxygenase: 137846254, TH (137857219).
2) 3,4-Dihydroxy-L-phenylalanine <=> Dopamine. 3,4-Dihydroxy-L-phenylalanine <=> Dopamine + CO2 (R02080, EC 4.1.1.28). Catalysed by aromatic-L-amino-acid/L-tryptophan decarboxylase: DDC (137850751).
